One subsystem of Lactobacillus sakei strain J54 (Tjmoutinho/Lactobacillus), a genome-scale metabolic model of Latilactobacillus sakei: 4 reactions and 1 gene.
The model file names no subsystems; reactions are grouped by the subsystem or pathway that their identifiers have in BiGG, VMH, KEGG or MetaCyc, so a group may be only a fragment of its pathway.

reaction | equation | compartment | EC | gene rule | PMID
acetyl-CoA:propanoyl-CoA 2-C-acetyltransferase | Acetyl-CoA + Propionyl-CoA <-> CoA + 2-Methylacetoacetyl-CoA | cytosol | 2.3.1.16, 2.3.1.9 | 1599__SBML_DOTGSBML_DOT__peg_._1553 | -
(2S,3S)-3-hydroxy-2-methylbutanoyl-CoA:NAD+ oxidoreductase | NADH + H+ + 2-Methylacetoacetyl-CoA -> NAD + 2-methyl-3-hydroxy-butyryl-CoA | cytosol | 1.1.1.178, 1.1.1.35 | - | -
(2S,3S)-3-Hydroxy-2-methylbutanoyl-CoA hydro-liase | 2-methyl-3-hydroxy-butyryl-CoA -> H2O + Tiglyl-CoA | cytosol | 4.2.1.17 | - | -
L-leucine:NAD+ oxidoreductase(deaminating) | H2O + NAD + L-Leucine -> NADH + NH3 + H+ + 4MOP | cytosol | 1.4.1.9 | - | -

Subsystem: Valine, leucine and isoleucine degradation